Skeletal Muscle ['T3(81427)'] (ACabbia/tissueModels-distance): Transport, Golgi Apparatus
Organism: an organism or community that the file does not name
22 reactions and 6 genes.
The model file names no subsystems; reactions are grouped by the subsystem or pathway that their identifiers have in BiGG, VMH, KEGG or MetaCyc, so a group may be only a fragment of its pathway.

1. ceramide transport protein (CERT1gt)
   N-acylsphingosine [cytoplasm] <=> N-acylsphingosine [Golgi apparatus]
   Genes: HGNC:2205

2. ceramide transport protein (CERT2gt)
   D-glucosyl-N-acylsphingosine [cytoplasm] <=> D-glucosyl-N-acylsphingosine [Golgi apparatus]
   Genes: HGNC:2205

3. CMP-Sia Golgi transport via CMP antiport (CMPACNAtg)
   CMP(2-) [Golgi apparatus] + CMP-N-acetyl-beta-neuraminate(2-) [cytoplasm] <=> CMP(2-) [cytoplasm] + CMP-N-acetyl-beta-neuraminate(2-) [Golgi apparatus]
   Genes: HGNC:11021

4. F1alpha transport (from golgi to lysosome) (F1Atg)
   F1alpha [Golgi apparatus] <=> F1alpha [lysosome]

5. blood group intracellular transport (FUC14GALACGLCGALGLUSIDEtg)
   Lea glycolipid [Golgi apparatus] <=> Lea glycolipid [cytoplasm]

6. blood group intracellular transport (FUCACNGAL14ACGLCGALGLUSIDEtg)
   alpha-Neu5Ac-(2->3)-beta-D-Gal (1->4)-[alpha-L-Fuc-(1->3)]-beta-D-GlcNAc-(1->3)-beta-D-Gal-(1->4)-beta-D-Glc-(1<->1')-Cer [Golgi apparatus] <=> alpha-Neu5Ac-(2->3)-beta-D-Gal (1->4)-[alpha-L-Fuc-(1->3)]-beta-D-GlcNAc-(1->3)-beta-D-Gal-(1->4)-beta-D-Glc-(1<->1')-Cer [cytoplasm]

7. blood group intracellular transport (FUCGAL14ACGLCGALGLUSIDEtg)
   Lacto-N-fucopentaosyl III ceramide [Golgi apparatus] <=> Lacto-N-fucopentaosyl III ceramide [cytoplasm]

8. galgluside hs intracellular transport (GALGLUSIDEtg)
   beta-D-galactosyl-(1->4)-beta-D-glucosyl-(1<->1)-N-acylsphingosine [cytoplasm] <=> beta-D-galactosyl-(1->4)-beta-D-glucosyl-(1<->1)-N-acylsphingosine [Golgi apparatus]

9. GDP intracellular transport (GDPtg)
   GDP(3-) [cytoplasm] <=> GDP(3-) [Golgi apparatus]

10. gt1a hs intracellular transport (GT1Atg)
   alpha-Neu5Ac-(2->8)-alpha-Neu5Ac-(2->3)-beta-Gal-(1->3)-beta-GalNAc-(1->4)-[alpha-Neu5Ac-(2->3)]-beta-Gal-(1->4)-beta-Glc-(1<->1')-Cer [cytoplasm] <=> alpha-Neu5Ac-(2->8)-alpha-Neu5Ac-(2->3)-beta-Gal-(1->3)-beta-GalNAc-(1->4)-[alpha-Neu5Ac-(2->3)]-beta-Gal-(1->4)-beta-Glc-(1<->1')-Cer [Golgi apparatus]

11. H2O transport, Golgi apparatus (H2Otg)
   H2O [cytoplasm] <=> H2O [Golgi apparatus]

12. proton diffusion (Golgi) (Htg)
   H+ [Golgi apparatus] <=> H+ [cytoplasm]

13. mannose efflux from Golgi apparatus (MANtg)
   D-mannose [Golgi apparatus] => D-mannose [cytoplasm]

14. 3-Phosphoadenylyl sufate Golgi transport (PAPStg)
   3'-phosphonato-5'-adenylyl sulfate(4-) [cytoplasm] <=> 3'-phosphonato-5'-adenylyl sulfate(4-) [Golgi apparatus]
   Genes: HGNC:16872

15. adenosine 3,5-bisphosphate Golgi transport (PAPtg)
   adenosine 3',5'-bismonophosphate(4-) [Golgi apparatus] => adenosine 3',5'-bismonophosphate(4-) [cytoplasm]

16. phosphate transport, Golgi apparatus (PItg)
   phosphate [Golgi apparatus] => phosphate [cytoplasm]

17. Ser/Thr transport (from golgi to lysosome) (Ser_Thrtg)
   protein-linked serine or threonine residue (O-glycosylation site) [Golgi apparatus] <=> protein-linked serine or threonine residue (O-glycosylation site) [lysosome]

18. UDP-Gal Golgi transport via CMP antiport (UDPGALtg)
   UDP-D-galactose(2-) [cytoplasm] + UMP(2-) [Golgi apparatus] <=> UDP-D-galactose(2-) [Golgi apparatus] + UMP(2-) [cytoplasm]
   Genes: HGNC:11022

19. UDP-GalNAc Golgi transport via CMP antiport (UGALNACtg)
   UDP-N-acetyl-D-galactosamine(2-) [cytoplasm] + UMP(2-) [Golgi apparatus] <=> UDP-N-acetyl-D-galactosamine(2-) [Golgi apparatus] + UMP(2-) [cytoplasm]
   Genes: HGNC:11022

20. UDP-GlcNAc Golgi transport via CMP antiport (UGLCNACtg)
   UDP-N-acetyl-alpha-D-glucosamine(2-) [cytoplasm] + UMP(2-) [Golgi apparatus] <=> UDP-N-acetyl-alpha-D-glucosamine(2-) [Golgi apparatus] + UMP(2-) [cytoplasm]
   Genes: HGNC:20799

21. GDPFuc Golgi transport via CMP antiport (GDPFUCtg)
   GDP-L-fucose(2-) [cytoplasm] + GMP(2-) [Golgi apparatus] <=> GDP-L-fucose(2-) [Golgi apparatus] + GMP(2-) [cytoplasm]
   Genes: HGNC:20197

22. GMP transport (Golgi) (GMPtg)
   GMP(2-) [cytoplasm] <=> GMP(2-) [Golgi apparatus]

Genes: HGNC:2205, HGNC:11021, HGNC:20197, HGNC:16872, HGNC:11022, HGNC:20799